One subsystem of Rectum.out.p_ctg.gfa.seq.fa.len.linear.fa.bin.313 (ParkinsonLab/ChickenGIT_modeling), a genome-scale metabolic model of an organism or community that the file does not name: 5 reactions and 1 gene.

1. trans-4-Hydroxy-L-proline:NAD+ 5-oxidoreductase, EC 1.5.1.2
   NAD + trans-4-Hydroxy-L-proline -> 2 H+ + NADH + 3-Hydroxy-L-1-pyrroline-5-carboxylate  (cytosol)
   Genes: Rectum_out_p_ctg_gfa_seq_fa_len_linear_f_752861_753661

2. trans-4-Hydroxy-L-proline:NADP+ 5-oxidoreductase, EC 1.5.1.2
   NADP + trans-4-Hydroxy-L-proline -> 2 H+ + NADPH + 3-Hydroxy-L-1-pyrroline-5-carboxylate  (cytosol)
   Genes: Rectum_out_p_ctg_gfa_seq_fa_len_linear_f_752861_753661

3. L-Proline:NAD+ 5-oxidoreductase, EC 1.5.1.2
   2 H+ + NADH + 1-Pyrroline-5-carboxylate -> NAD + L-Proline  (cytosol)
   Genes: Rectum_out_p_ctg_gfa_seq_fa_len_linear_f_752861_753661

4. proline oxidase, EC 1.5.1.2
   L-Proline + Ubiquinone-8 -> H+ + 1-Pyrroline-5-carboxylate + Ubiquinol-8  (cytosol)
   Genes: Rectum_out_p_ctg_gfa_seq_fa_len_linear_f_752861_753661

5. L-Proline:NADP+ 5-oxidoreductase, EC 1.5.1.2
   2 H+ + NADPH + 1-Pyrroline-5-carboxylate -> NADP + L-Proline  (cytosol)
   Genes: Rectum_out_p_ctg_gfa_seq_fa_len_linear_f_752861_753661

Subsystem: L-proline biosynthesis I